# Metabolic pathways - Pogoniulus pusillus (red-fronted tinkerbird) (part 6 of 12)
KEGG pathway ppus01100
Organism: Pogoniulus pusillus (red-fronted tinkerbird) (Eukaryotes > Animals > Birds > other Telluraves)
Derived from the reference map by orthology, which does not show that the pathway is active here.
Only part of this genome's gene assignments is listed here.

[O-glycan biosynthesis, mucin type core (module M00056, partly present)]
2) Tn antigen <=> Thomsen-Friedenreich antigen. UDP-D-galactose + Tn antigen <=> UDP + Thomsen-Friedenreich antigen (R05908, EC 2.4.1.122). Catalysed by glycoprotein-N-acetylgalactosamine 3-beta-galactosyltransferase: C1GALT1 (135187969); C1GALT1-specific chaperone 1: C1GALT1C1 (135184030).
3) Thomsen-Friedenreich antigen <=> (Gal)1 (GalNAc)1 (GlcNAc)1 (Ser/Thr)1. UDP-N-acetyl-D-glucosamine + Thomsen-Friedenreich antigen <=> UDP + G00025 (R05912, EC 2.4.1.102). Catalysed by beta-1,3-galactosyl-O-glycosyl-glycoprotein beta-1,6-N-acetylglucosaminyltransferase: GCNT1 (135193077); N-acetylglucosaminyltransferase 3, mucin type: GCNT3 (135182697); beta-1,6-N-acetylglucosaminyltransferase 4: GCNT4 (135193224).
4) From the product of step 1: Tn antigen <=> (GalNAc)1 (GlcNAc)1 (Ser/Thr)1. Reaction R05909.
5) (GalNAc)1 (GlcNAc)1 (Ser/Thr)1 <=> (GalNAc)1 (GlcNAc)2 (Ser/Thr)1. UDP-N-acetyl-D-glucosamine + G00028 <=> UDP + G00029 (R05915, EC 2.4.1.148). Catalysed by N-acetylglucosaminyltransferase 3, mucin type: GCNT3.
6) From the product of step 1: Tn antigen <=> (GalNAc)1 (GlcNAc)1 (Ser/Thr)1. UDP-N-acetyl-D-glucosamine + Tn antigen <=> UDP + G00031 (R05910, EC 2.4.1.102). Catalysed by beta-1,3-galactosyl-O-glycosyl-glycoprotein beta-1,6-N-acetylglucosaminyltransferase: GCNT1.

[C21-Steroid hormone biosynthesis, progesterone => cortisol/cortisone (module M00109, partly present)]
1) Progesterone <=> 17alpha-Hydroxyprogesterone. Progesterone + [Reduced NADPH---hemoprotein reductase] + Oxygen <=> 17alpha-Hydroxyprogesterone + [Oxidized NADPH---hemoprotein reductase] + H2O (R02211, EC 1.14.14.19). Catalysed by steroid 17alpha-monooxygenase / 17alpha-hydroxyprogesterone deacetylase: 135175976.
2) 17alpha-Hydroxyprogesterone <=> 11-Deoxycortisol. Reaction R03326.
3) 11-Deoxycortisol <=> Cortisol. 11-Deoxycortisol + 2 Reduced ferredoxin + Oxygen + 2 H+ <=> Cortisol + 2 Oxidized ferredoxin + H2O (R02843, EC 1.14.15.4). Catalysed by steroid 11beta-monooxygenase: 135181278.
4) Cortisol <=> Cortisone. Cortisol + NAD+ <=> Cortisone + NADH + H+ (R02834, EC 1.1.1.-). Catalysed by corticosteroid 11-beta-dehydrogenase isozyme 2: HSD11B2 (135184622). Alternatively: Cortisol + NADP+ <=> Cortisone + NADPH + H+ (R02836, EC 1.1.1.146). Catalysed by corticosteroid 11-beta-dehydrogenase isozyme 1: 135191352, 135191417, HSD11B1L (135192261).

[Tyrosine degradation, tyrosine => homogentisate (module M00044, partly present)]
1) L-Tyrosine <=> 3-(4-Hydroxyphenyl)pyruvate. L-Tyrosine + 2-Oxoglutarate <=> 3-(4-Hydroxyphenyl)pyruvate + L-Glutamate (R00734, EC 2.6.1.1, 2.6.1.5). Catalysed by tyrosine aminotransferase: TAT; aspartate aminotransferase, cytoplasmic: GOT1 (135176036); aspartate aminotransferase, mitochondrial: GOT2 (135184628).
2) 3-(4-Hydroxyphenyl)pyruvate <=> Homogentisate. Reaction R02521.
3) Homogentisate <=> 4-Maleylacetoacetate. Homogentisate + Oxygen <=> 4-Maleylacetoacetate (R02519, EC 1.13.11.5). Catalysed by homogentisate 1,2-dioxygenase: HGD (135175355).
4) 4-Maleylacetoacetate <=> 4-Fumarylacetoacetate (R03181, EC 5.2.1.2). Catalysed by maleylacetoacetate isomerase: GSTZ1 (135179084).
5) 4-Fumarylacetoacetate <=> Acetoacetate + Fumarate. Acetoacetate + Fumarate <=> 4-Fumarylacetoacetate + H2O (R01364, EC 3.7.1.2). Catalysed by fumarylacetoacetase: FAH (135183201).

[Lipoic acid biosynthesis, plants and bacteria, octanoyl-ACP => dihydrolipoyl-E2/H (module M00881, partly present)]
1) Octanoyl-[acp] <=> [Lipoyl-carrier protein E2]-N6-octanoyl-L-lysine. Octanoyl-[acp] + Lipoyl-carrier protein E2 <=> [Lipoyl-carrier protein E2]-N6-octanoyl-L-lysine + Acyl-carrier protein (R12427, EC 2.3.1.181). Catalysed by lipoyltransferase 1: LIPT1.
2) [Lipoyl-carrier protein E2]-N6-octanoyl-L-lysine <=> Enzyme N6-(dihydrolipoyl)lysine. [Lipoyl-carrier protein E2]-N6-octanoyl-L-lysine + [Fe-S] cluster scaffold protein carrying a [4Fe-4S]2+ cluster + 2 S-Adenosyl-L-methionine + 2 Reduced [2Fe-2S] ferredoxin + 8 H+ <=> Enzyme N6-(dihydrolipoyl)lysine + [Fe-S] cluster scaffold protein + 2 Hydrogen sulfide + 4 Fe2+ + 2 L-Methionine + 2 5'-Deoxyadenosine + 2 Oxidized [2Fe-2S] ferredoxin (R12423, EC 2.8.1.8). Catalysed by lipoyl synthase: LIAS.
3) From the substrate of step 1: Octanoyl-[acp] <=> [Glycine cleavage system H]-N6-octanoyl-L-lysine. Reaction R12428 (LIPT2), as in step 1 of module M00883.
4) [Glycine cleavage system H]-N6-octanoyl-L-lysine <=> Dihydrolipoylprotein. Reaction R12424 (LIAS), as in step 2 of module M00883.

[Betaine degradation, bacteria, betaine => pyruvate (module M00975, partly present)]
1) Betaine <=> N,N-Dimethylglycine. Reaction R13016.
2) N,N-Dimethylglycine <=> Sarcosine. Reaction R01565 (DMGDH), as in step 2 of module M00974.
3) Sarcosine <=> Glycine. Sarcosine + H2O + Oxygen <=> Glycine + Formaldehyde + Hydrogen peroxide (R00610, EC 1.5.3.1). Catalysed by sarcosine oxidase / L-pipecolate oxidase: PIPOX (135187378).
4) Glycine <=> L-Serine. Reaction R00945 (SHMT2, SHMT1), as in step 1 of module M00141.
5) L-Serine <=> Pyruvate. L-Serine <=> Pyruvate + Ammonia (R00220, EC 4.3.1.17, 4.3.1.19). Catalysed by threonine dehydratase: 135176365; L-serine/L-threonine ammonia-lyase: SDSL (135188760).

[Methionine degradation (module M00035, partly present)]
1) L-Methionine <=> S-Adenosyl-L-methionine. Reaction R00177 (MAT1A, MAT2B, 135192999), as in step 1 of module M00034.
2) S-Adenosyl-L-methionine <=> S-Adenosyl-L-homocysteine. S-Adenosyl-L-methionine + DNA cytosine <=> S-Adenosyl-L-homocysteine + 5-Methylcytosine in DNA (R04858, EC 2.1.1.37). Catalysed by DNA (cytosine-5)-methyltransferase 3: DNMT3A (135176975).
3) S-Adenosyl-L-homocysteine <=> L-Homocysteine. S-Adenosyl-L-homocysteine + H2O <=> Adenosine + L-Homocysteine (R00192, EC 3.13.2.1). Catalysed by adenosylhomocysteinase: AHCYL2 (135174996), AHCY (135188282), AHCYL1 (135191520).
4) L-Serine + L-Homocysteine <=> L-Cystathionine. Reaction R01290.

[Inositol phosphate metabolism, Ins(1,3,4,5)P4 => Ins(1,3,4)P3 => myo-inositol (module M00131, partly present)]
1) 1D-myo-Inositol 1,3,4,5-tetrakisphosphate <=> 1D-myo-Inositol 1,3,4-trisphosphate. 1D-myo-Inositol 1,3,4,5-tetrakisphosphate + H2O <=> 1D-myo-Inositol 1,3,4-trisphosphate + Orthophosphate (R03430, EC 3.1.3.56). Catalysed by inositol polyphosphate 5-phosphatase INPP5A: INPP5A (135176234); inositol polyphosphate 5-phosphatase INPP5J/K: INPP5K (135187730), INPP5J (135188961).
2) 1D-myo-Inositol 1,3,4-trisphosphate <=> D-myo-Inositol 3,4-bisphosphate. Reaction R03427.
3) D-myo-Inositol 3,4-bisphosphate <=> 1D-myo-Inositol 3-phosphate. D-myo-Inositol 3,4-bisphosphate + H2O <=> 1D-myo-Inositol 3-phosphate + Orthophosphate (R04372, EC 3.1.3.66). Catalysed by inositol polyphosphate-4-phosphatase: INPP4A (135175433), INPP4B (135178568).
4) 1D-myo-Inositol 3-phosphate <=> myo-Inositol. 1D-myo-Inositol 3-phosphate + H2O <=> myo-Inositol + Orthophosphate (R01187, EC 3.1.3.25). Catalysed by myo-inositol-1(or 4)-monophosphatase: IMPA2 (135178879), IMPA1 (135181423).

[Glycosaminoglycan biosynthesis, linkage tetrasaccharide (module M00057, partly present)]
1) [Protein]-L-serine <=> (Xyl)1 (Ser)1. UDP-D-xylose + [Protein]-L-serine <=> UDP + G00154 (R05925, EC 2.4.2.26). Catalysed by protein xylosyltransferase: XYLT2 (135179088), XYLT1 (135180970).
2) (Xyl)1 (Ser)1 <=> (Gal)1 (Xyl)1 (Ser)1. UDP-D-galactose + G00154 <=> UDP + G00155 (R05926, EC 2.4.1.133). Catalysed by xylosylprotein 4-beta-galactosyltransferase: B4GALT7 (135185265).
3) (Gal)1 (Xyl)1 (Ser)1 <=> (Gal)2 (Xyl)1 (Ser)1. UDP-D-galactose + G00155 <=> UDP + G00156 (R05927, EC 2.4.1.134). Catalysed by galactosylxylosylprotein 3-beta-galactosyltransferase: B3GALT6 (135190480).
4) (Gal)2 (Xyl)1 (Ser)1 <=> (Gal)2 (GlcA)1 (Xyl)1 (Ser)1. Reaction R05928.

[Conjugated bile acid biosynthesis, cholate => taurocholate/glycocholate (module M00106, partly present)]
1) Cholic acid <=> Choloyl-CoA. Reaction R02794.
2) Choloyl-CoA <=> Taurocholate. Choloyl-CoA + Taurine <=> CoA + Taurocholate (R03720, EC 2.3.1.65). Catalysed by bile acid-CoA:amino acid N-acyltransferase: 135186006.
3) From the product of step 1: Choloyl-CoA <=> Glycocholate. Choloyl-CoA + Glycine <=> CoA + Glycocholate (R03718, EC 2.3.1.65). Catalysed by bile acid-CoA:amino acid N-acyltransferase: 135186006.

[Glycosphingolipid biosynthesis, ganglio series, LacCer => GT3 (module M00069, partly present)]
1) Lactosylceramide <=> GM3. Reaction R05937.
2) GM3 <=> GD3. CMP-N-acetylneuraminate + GM3 <=> CMP + GD3 (R05940, EC 2.4.3.8). Catalysed by alpha-N-acetylneuraminate alpha-2,8-sialyltransferase (sialyltransferase 8A): ST8SIA1 (135182124).
3) GD3 <=> GT3. CMP-N-acetylneuraminate + GD3 <=> CMP + GT3 (R05947, EC 2.4.3.8). Catalysed by alpha-N-acetyl-neuraminate alpha-2,8-sialyltransferase (sialyltransferase 8E): ST8SIA5 (135173315); alpha-N-acetylneuraminate alpha-2,8-sialyltransferase (sialyltransferase 8A): ST8SIA1.

[Phosphatidylethanolamine (PE) biosynthesis, PA => PS => PE (module M00093, partly present)]
1) Phosphatidate <=> CDP-diacylglycerol. CTP + Phosphatidate <=> Diphosphate + CDP-diacylglycerol (R01799, EC 2.7.7.41). Catalysed by phosphatidate cytidylyltransferase: CDS1 (135178578), CDS2 (135192515).
2) CDP-diacylglycerol <=> Phosphatidylserine. Reaction R01800.
3) Phosphatidylserine <=> Phosphatidylethanolamine. Phosphatidylserine <=> Phosphatidylethanolamine + CO2 (R02055, EC 4.1.1.65). Catalysed by phosphatidylserine decarboxylase: PISD (135188813).

[Further reactions]
* Obtusifoliol <=> 4alpha-Methyl-5alpha-ergosta-8,14,24(28)-trien-3beta-ol. Obtusifoliol + 3 [Reduced NADPH---hemoprotein reductase] + 3 Oxygen <=> 4alpha-Methyl-5alpha-ergosta-8,14,24(28)-trien-3beta-ol + Formate + 3 [Oxidized NADPH---hemoprotein reductase] + 4 H2O (R05731, EC 1.14.14.154). Catalysed by sterol 14alpha-demethylase: 135187887.
* Delta7-Avenasterol <=> 5-Dehydroavenasterol. Delta7-Avenasterol + 2 Ferrocytochrome b5 + Oxygen + 2 H+ <=> 5-Dehydroavenasterol + 2 Ferricytochrome b5 + 2 H2O (R07486, EC 1.14.19.20). Catalysed by Delta7-sterol 5-desaturase: SC5D.
* 5-Dehydroavenasterol <=> Isofucosterol (R07487, EC 1.3.1.21). Catalysed by 7-dehydrocholesterol reductase: DHCR7.
* Isofucosterol <=> beta-Sitosterol. Isofucosterol + NADPH + H+ <=> beta-Sitosterol + NADP+ (R07488, EC 1.3.1.-). Catalysed by Delta24-sterol reductase: DHCR24.
* Episterol <=> 5-Dehydroepisterol. Episterol + 2 Ferrocytochrome b5 + Oxygen + 2 H+ <=> 5-Dehydroepisterol + 2 Ferricytochrome b5 + 2 H2O (R07491, EC 1.14.19.20). Catalysed by Delta7-sterol 5-desaturase: SC5D.
* 5-Dehydroepisterol <=> 24-Methylenecholesterol (R07492, EC 1.3.1.21). Catalysed by 7-dehydrocholesterol reductase: DHCR7.
* 24-Methylenecholesterol <=> Campesterol. 24-Methylenecholesterol + NADPH + H+ <=> Campesterol + NADP+ (R07493, EC 1.3.1.-). Catalysed by Delta24-sterol reductase: DHCR24.
* (3S)-Citramalyl-CoA <=> Acetyl-CoA + Pyruvate (R00237, EC 4.1.3.25). Catalysed by (S)-citramalyl-CoA lyase: CLYBL (135175551).
* OPC8-CoA <=> trans-2-Enoyl-OPC8-CoA. OPC8-CoA + FAD <=> trans-2-Enoyl-OPC8-CoA + FADH2 (R07888, EC 1.3.3.6). Catalysed by acyl-CoA oxidase: ACOX1, ACOX3.
* 3-Oxo-OPC8-CoA <=> OPC6-CoA. OPC6-CoA + Acetyl-CoA <=> CoA + 3-Oxo-OPC8-CoA (R07891, EC 2.3.1.16). Catalysed by acetyl-CoA acyltransferase 1: ACAA1.
* OPC6-CoA <=> trans-2-Enoyl-OPC6-CoA. OPC6-CoA + FAD <=> trans-2-Enoyl-OPC6-CoA + FADH2 (R07892, EC 1.3.3.6). Catalysed by acyl-CoA oxidase: ACOX1, ACOX3.
* 3-Oxo-OPC6-CoA <=> OPC4-CoA. OPC4-CoA + Acetyl-CoA <=> CoA + 3-Oxo-OPC6-CoA (R07895, EC 2.3.1.16). Catalysed by acetyl-CoA acyltransferase 1: ACAA1.
* OPC4-CoA <=> trans-2-Enoyl-OPC4-CoA. OPC4-CoA + FAD <=> trans-2-Enoyl-OPC4-CoA + FADH2 (R07896, EC 1.3.3.6). Catalysed by acyl-CoA oxidase: ACOX1, ACOX3.
* 3-Oxo-OPC4-CoA <=> (+)-7-Isojasmonic acid CoA. (+)-7-Isojasmonic acid CoA + Acetyl-CoA <=> CoA + 3-Oxo-OPC4-CoA (R07899, EC 2.3.1.16). Catalysed by acetyl-CoA acyltransferase 1: ACAA1.
* Citrate <=> Acetyl-CoA. ATP + Citrate + CoA <=> ADP + Orthophosphate + Acetyl-CoA + Oxaloacetate (R00352, EC 2.3.3.8). Catalysed by ATP citrate (pro-S)-lyase: ACLY (135191723).
* (2S)-Ethylmalonyl-CoA <=> (2R)-Ethylmalonyl-CoA (R09979, EC 5.1.99.1). Catalysed by methylmalonyl-CoA/ethylmalonyl-CoA epimerase: MCEE.
* 2-Oxoglutarate <=> L-Glutamate. L-Glutamate + NADP+ + H2O <=> 2-Oxoglutarate + Ammonia + NADPH + H+ (R00248, EC 1.4.1.3). Catalysed by glutamate dehydrogenase (NAD(P)+): GLUD1 (135176236).
* D-Erythrose 4-phosphate + Glycerone phosphate <=> Sedoheptulose 1,7-bisphosphate. Sedoheptulose 1,7-bisphosphate <=> Glycerone phosphate + D-Erythrose 4-phosphate (R01829, EC 4.1.2.13). Catalysed by fructose-bisphosphate aldolase, class I: 135174015, ALDOC, ALDOB.
* 3-Methyl-2-oxobutanoic acid <=> L-Valine. L-Valine + 2-Oxoglutarate <=> 3-Methyl-2-oxobutanoic acid + L-Glutamate (R01214, EC 2.6.1.42). Catalysed by branched-chain amino acid aminotransferase: BCAT1.
* (S)-3-Methyl-2-oxopentanoic acid <=> L-Isoleucine. L-Isoleucine + 2-Oxoglutarate <=> (S)-3-Methyl-2-oxopentanoic acid + L-Glutamate (R02199, EC 2.6.1.42). Catalysed by branched-chain amino acid aminotransferase: BCAT1.
* D-Glycerate <=> 2-Phospho-D-glycerate. D-Glycerate + ATP <=> 2-Phospho-D-glycerate + ADP (R08572, EC 2.7.1.165). Catalysed by glycerate 2-kinase: GLYCTK (135182466).
* L-Glutamate <=> L-Glutamyl-tRNA(Glu). tRNA(Glu) + L-Glutamate + ATP <=> L-Glutamyl-tRNA(Glu) + Diphosphate + AMP (R05578, EC 6.1.1.17). Catalysed by glutamyl-tRNA synthetase: EARS2 (135180670); bifunctional glutamyl/prolyl-tRNA synthetase: EPRS1 (135186636).
* Malonyl-[acp] methyl ester <=> 3-Ketoglutaryl-[acp] methyl ester. Malonyl-[acp] methyl ester + Malonyl-[acyl-carrier protein] <=> 3-Ketoglutaryl-[acp] methyl ester + CO2 + Acyl-carrier protein (R10115, EC 2.3.1.179). Catalysed by 3-oxoacyl-[acyl-carrier-protein] synthase II: OXSM.
* Glutaryl-[acp] methyl ester <=> 3-Ketopimeloyl-[acp] methyl ester. Glutaryl-[acp] methyl ester + Malonyl-[acyl-carrier protein] <=> 3-Ketopimeloyl-[acp] methyl ester + CO2 + Acyl-carrier protein (R10119, EC 2.3.1.179). Catalysed by 3-oxoacyl-[acyl-carrier-protein] synthase II: OXSM.
* alpha-D-Sedoheptulopyranose 7-phosphate <=> 2-epi-5-epi-Valiolone. alpha-D-Sedoheptulopyranose 7-phosphate <=> 2-epi-5-epi-Valiolone + Orthophosphate (R10937, EC 4.2.3.152). Catalysed by 2-epi-5-epi-valiolone synthase: 135182535.
* Dodecanoyl-[acyl-carrier protein] <=> Dodecanoic acid. Dodecanoyl-[acyl-carrier protein] + H2O <=> Acyl-carrier protein + Dodecanoic acid (R04014, EC 3.1.2.21). Catalysed by medium-chain acyl-[acyl-carrier-protein] hydrolase: OLAH (135187837).
* Uridine <=> alpha-D-Ribose 1-phosphate. Uridine + Orthophosphate <=> Uracil + alpha-D-Ribose 1-phosphate (R01876, EC 2.4.2.3). Catalysed by uridine phosphorylase: UPP1 (135184959), UPP2 (135187574).
* Riboflavin <=> FMN. ATP + Riboflavin <=> ADP + FMN (R00549, EC 2.7.1.26). Catalysed by riboflavin kinase: RFK (135173307).
* FMN <=> FAD. ATP + FMN <=> Diphosphate + FAD (R00161, EC 2.7.7.2). Catalysed by FAD synthetase: FLAD1 (135192744).
* L-Cystathionine <=> L-Homocysteine. L-Cystathionine + H2O <=> L-Homocysteine + Ammonia + Pyruvate (R01286, EC 4.4.1.13). Catalysed by kynurenine---oxoglutarate transaminase / cysteine-S-conjugate beta-lyase / glutamine---phenylpyruvate transaminase: KYAT3 (135177651), KYAT1 (135190178).
* L-Homocysteine <=> L-Methionine. 5-Methyltetrahydrofolate + L-Homocysteine <=> Tetrahydrofolate + L-Methionine (R00946, EC 2.1.1.13). Catalysed by 5-methyltetrahydrofolate--homocysteine methyltransferase: MTR (135183519).
* Cob(II)yrinate a,c diamide <=> Adenosyl cobyrinate a,c diamide. 2 ATP + 2 Cob(II)yrinate a,c diamide + [Reduced NADPH---hemoprotein reductase] <=> 2 Triphosphate + 2 Adenosyl cobyrinate a,c diamide + [Oxidized NADPH---hemoprotein reductase] (R12184, EC 2.5.1.17). Catalysed by cob(I)alamin adenosyltransferase: MMAB (135188787).
* 5-Carboxy-2-pentenoyl-CoA <=> (3S)-3-Hydroxyadipyl-CoA. 5-Carboxy-2-pentenoyl-CoA + H2O <=> (3S)-3-Hydroxyadipyl-CoA (R06942, EC 4.2.1.17). Catalysed by enoyl-CoA hydratase: ECHS1; enoyl-CoA hydratase / 3-hydroxyacyl-CoA dehydrogenase / 3,2-trans-enoyl-CoA isomerase: EHHADH; enoyl-CoA hydratase / long-chain 3-hydroxyacyl-CoA dehydrogenase: HADHA.
* (3S)-3-Hydroxyadipyl-CoA <=> 3-Oxoadipyl-CoA. (3S)-3-Hydroxyadipyl-CoA + NAD+ <=> 3-Oxoadipyl-CoA + NADH + H+ (R06941, EC 1.1.1.35). Catalysed by 3-hydroxyacyl-CoA dehydrogenase: HADH; enoyl-CoA hydratase / 3-hydroxyacyl-CoA dehydrogenase / 3,2-trans-enoyl-CoA isomerase: EHHADH.
* D-Fructose 6-phosphate <=> D-Mannose 6-phosphate. D-Mannose 6-phosphate <=> D-Fructose 6-phosphate (R00772, EC 5.3.1.8). Catalysed by mannose-6-phosphate isomerase: MPI (135182814).
* Oxaloacetate <=> L-Aspartate. L-Aspartate + 2-Oxoglutarate <=> Oxaloacetate + L-Glutamate (R00355, EC 2.6.1.1). Catalysed by aspartate aminotransferase, cytoplasmic: GOT1; aspartate aminotransferase, mitochondrial: GOT2.
* (R)-4'-Phosphopantothenoyl-L-cysteine <=> Pantetheine 4'-phosphate. (R)-4'-Phosphopantothenoyl-L-cysteine <=> Pantetheine 4'-phosphate + CO2 (R03269, EC 4.1.1.36). Catalysed by phosphopantothenoylcysteine decarboxylase: PPCDC (135182692).
* Pantetheine 4'-phosphate <=> Dephospho-CoA. ATP + Pantetheine 4'-phosphate <=> Diphosphate + Dephospho-CoA (R03035, EC 2.7.7.3). Catalysed by phosphopantetheine adenylyltransferase / dephospho-CoA kinase: COASY (135191745).
* 7,8-Dihydroneopterin 3'-triphosphate <=> 6-Carboxy-5,6,7,8-tetrahydropterin. 7,8-Dihydroneopterin 3'-triphosphate + H2O <=> 6-Carboxy-5,6,7,8-tetrahydropterin + Acetaldehyde + Triphosphate (R09959, EC 4.1.2.50). Catalysed by 6-pyruvoyltetrahydropterin/6-carboxytetrahydropterin synthase: PTS.
* Acetate <=> Acetyl-CoA. ATP + Acetate + CoA <=> AMP + Diphosphate + Acetyl-CoA (R00235, EC 6.2.1.1). Catalysed by acetyl-CoA synthetase: ACSS1 (135186451), ACSS2 (135188084).
* 2-Oxo-3-hydroxy-4-phosphobutanoate <=> O-Phospho-4-hydroxy-L-threonine. O-Phospho-4-hydroxy-L-threonine + 2-Oxoglutarate <=> 2-Oxo-3-hydroxy-4-phosphobutanoate + L-Glutamate (R05085, EC 2.6.1.52). Catalysed by phosphoserine aminotransferase: PSAT1.
* Pyridoxine phosphate <=> Pyridoxal phosphate. Pyridoxine phosphate + Oxygen <=> Hydrogen peroxide + Pyridoxal phosphate (R00278, EC 1.4.3.5). Catalysed by pyridoxamine 5'-phosphate oxidase: PNPO (135191959).
* Thiamin monophosphate <=> Thiamine. Thiamin monophosphate + H2O <=> Thiamine + Orthophosphate (R02135, EC 3.1.3.1). Catalysed by alkaline phosphatase: 135186726.
* Thiamine <=> Thiamin diphosphate. ATP + Thiamine <=> AMP + Thiamin diphosphate (R00619, EC 2.7.6.2). Catalysed by thiamine pyrophosphokinase: TPK1 (135189491).
* L-Tryptophan <=> Tryptamine. L-Tryptophan <=> Tryptamine + CO2 (R00685, EC 4.1.1.105, 4.1.1.28). Catalysed by aromatic-L-amino-acid/L-tryptophan decarboxylase: DDC.
* 2-trans,6-trans-Farnesal <=> Farnesoic acid. 2-trans,6-trans-Farnesal + NAD+ + H2O <=> Farnesoic acid + NADH + H+ (R08146, EC 1.2.1.3). Catalysed by aldehyde dehydrogenase (NAD+): 135187309, ALDH3A2 (135187387), ALDH2 (135188933).
* Urate <=> 5-Hydroxyisourate. Urate + Oxygen + H2O <=> 5-Hydroxyisourate + Hydrogen peroxide (R02106, EC 1.7.3.3). Catalysed by urate oxidase: 135177894.
* 5-Hydroxyisourate <=> 5-Hydroxy-2-oxo-4-ureido-2,5-dihydro-1H-imidazole-5-carboxylate. 5-Hydroxyisourate + H2O <=> 5-Hydroxy-2-oxo-4-ureido-2,5-dihydro-1H-imidazole-5-carboxylate (R06601, EC 3.5.2.17). Catalysed by 5-hydroxyisourate hydrolase: 135184424.
* L-Threonine <=> 2-Oxobutanoate. L-Threonine <=> 2-Oxobutanoate + Ammonia (R00996, EC 4.3.1.19). Catalysed by threonine dehydratase: 135176365; L-serine/L-threonine ammonia-lyase: SDSL.
* L-Cystathionine <=> L-Cysteine. L-Cystathionine + H2O <=> L-Cysteine + Ammonia + 2-Oxobutanoate (R01001, EC 4.4.1.1). Catalysed by cystathionine gamma-lyase: CTH (135177479).
* L-Tyrosine <=> Tyramine. L-Tyrosine <=> Tyramine + CO2 (R00736, EC 4.1.1.28). Catalysed by aromatic-L-amino-acid/L-tryptophan decarboxylase: DDC.
* Ammonia <=> L-Glutamine. ATP + L-Glutamate + Ammonia <=> ADP + Orthophosphate + L-Glutamine (R00253, EC 6.3.1.2). Catalysed by glutamine synthetase: GLUL (135177757), 135190031.
* (2R)-3-Sulfolactate <=> 3-Sulfopyruvate. (2R)-3-Sulfolactate + NAD+ <=> 3-Sulfopyruvate + NADH + H+ (R07136, EC 1.1.1.37). Catalysed by malate dehydrogenase: MDH1; malate dehydrogenase: MDH2.
* N-Acetylornithine <=> L-Ornithine. N-Acetylornithine + H2O <=> Acetate + L-Ornithine (R00669, EC 3.5.1.14). Catalysed by aminoacylase: ACY1 (135182472).
* L-Aspartate <=> beta-Alanine. L-Aspartate <=> beta-Alanine + CO2 (R00489, EC 4.1.1.15). Catalysed by glutamate decarboxylase: GAD2, GAD1.
* Pantothenate <=> D-4'-Phosphopantothenate. ATP + Pantothenate <=> ADP + D-4'-Phosphopantothenate (R03018, EC 2.7.1.33). Catalysed by type II pantothenate kinase: PANK1 (135176097), PANK2 (135179625), PANK3 (135185140).
* Dephospho-CoA <=> CoA. ATP + Dephospho-CoA <=> ADP + CoA (R00130, EC 2.7.1.24). Catalysed by phosphopantetheine adenylyltransferase / dephospho-CoA kinase: COASY.
* (Glc)3 (GlcNAc)2 (Man)9 (Asn)1 <=> (Glc)2 (GlcNAc)2 (Man)9 (Asn)1. H2O + G00009 <=> beta-D-Glucose + G00171 (R05979, EC 3.2.1.106). Catalysed by mannosyl-oligosaccharide glucosidase: MOGS (135179457).
* (GlcNAc)2 (Man)8 (Asn)1 <=> (GlcNAc)2 (Man)5 (Asn)1. G10694 + 3 H2O <=> G00012 + 3 D-Mannose (R12479, EC 3.2.1.113). Catalysed by mannosyl-oligosaccharide alpha-1,2-mannosidase: MAN1A2 (135175189), MAN1A1 (135189553), MAN1C1 (135190978).
* Acetoacetate <=> (R)-3-Hydroxybutanoate. (R)-3-Hydroxybutanoate + NAD+ <=> Acetoacetate + NADH + H+ (R01361, EC 1.1.1.30). Catalysed by 3-hydroxybutyrate dehydrogenase: BDH1 (135180451), 135180452.
* 3-Aminopropanal <=> beta-Alanine. 3-Aminopropanal + NAD+ + H2O <=> beta-Alanine + NADH + H+ (R00904, EC 1.2.1.3, 1.2.1.5). Catalysed by aldehyde dehydrogenase (NAD+): 135187309, ALDH3A2, ALDH2; aldehyde dehydrogenase (NAD(P)+): 135186002; aldehyde dehydrogenase family 9 member A1: ALDH9A1 (135177768); aldehyde dehydrogenase family 7 member A1: ALDH7A1.
* dTDP-glucose <=> dTDP-4-oxo-6-deoxy-D-glucose. dTDP-glucose <=> dTDP-4-oxo-6-deoxy-D-glucose + H2O (R06513, EC 4.2.1.46). Catalysed by dTDP-glucose 4,6-dehydratase: TGDS (135175576).
* N-Acetyl-alpha-D-galactosamine 1-phosphate <=> UDP-N-acetyl-D-galactosamine. UTP + N-Acetyl-alpha-D-galactosamine 1-phosphate <=> Diphosphate + UDP-N-acetyl-D-galactosamine (R10183, EC 2.7.7.83). Catalysed by UDP-N-acetylglucosamine/UDP-N-acetylgalactosamine diphosphorylase: UAP1.
* 11-Deoxycorticosterone <=> Corticosterone. 11-Deoxycorticosterone + 2 Reduced ferredoxin + Oxygen + 2 H+ <=> Corticosterone + 2 Oxidized ferredoxin + H2O (R03851, EC 1.14.15.4). Catalysed by steroid 11beta-monooxygenase: 135181278.
* Glycerone <=> Glycerone phosphate. ATP + Glycerone <=> ADP + Glycerone phosphate (R01011, EC 2.7.1.29). Catalysed by triose/dihydroxyacetone kinase / FAD-AMP lyase (cyclizing): TKFC (135186000).
* L-Arginine <=> Agmatine. L-Arginine <=> Agmatine + CO2 (R00566, EC 4.1.1.19). Catalysed by arginine decarboxylase: AZIN2 (135190840).
* N4-Acetylaminobutanal <=> 4-Acetamidobutanoate. N4-Acetylaminobutanal + NAD+ + H2O <=> 4-Acetamidobutanoate + NADH + H+ (R05050, EC 1.2.1.3). Catalysed by aldehyde dehydrogenase (NAD+): 135187309, ALDH3A2, ALDH2; aldehyde dehydrogenase family 9 member A1: ALDH9A1; aldehyde dehydrogenase family 7 member A1: ALDH7A1.
* (S)-Malate <=> Pyruvate + CO2. (S)-Malate + NADP+ <=> Pyruvate + CO2 + NADPH + H+ (R00216, EC 1.1.1.40). Catalysed by malate dehydrogenase (oxaloacetate-decarboxylating)(NADP+): ME1 (135189176), ME3 (135189349).
* Sulfate <=> Adenylyl sulfate. ATP + Sulfate <=> Diphosphate + Adenylyl sulfate (R00529, EC 2.7.7.4). Catalysed by 3'-phosphoadenosine 5'-phosphosulfate synthase: PAPSS2 (135176182), PAPSS1 (135178023).
* Adenylyl sulfate <=> 3'-Phosphoadenylyl sulfate. ATP + Adenylyl sulfate <=> ADP + 3'-Phosphoadenylyl sulfate (R00509, EC 2.7.1.25). Catalysed by 3'-phosphoadenosine 5'-phosphosulfate synthase: PAPSS2, PAPSS1.
* 2,5-Dioxopentanoate <=> 2-Oxoglutarate. 2,5-Dioxopentanoate + NADP+ + H2O <=> 2-Oxoglutarate + NADPH + H+ (R00264, EC 1.2.1.3). Catalysed by aldehyde dehydrogenase (NAD+): 135187309, ALDH3A2, ALDH2.
* Phenylpyruvate <=> L-Phenylalanine. L-Phenylalanine + 2-Oxoglutarate <=> Phenylpyruvate + L-Glutamate (R00694, EC 2.6.1.1, 2.6.1.5). Catalysed by tyrosine aminotransferase: TAT; aspartate aminotransferase, cytoplasmic: GOT1; aspartate aminotransferase, mitochondrial: GOT2.
* alpha-D-Glucose 6-phosphate <=> D-Glucose 1-phosphate. D-Glucose 1-phosphate <=> alpha-D-Glucose 6-phosphate (R00959, EC 5.4.2.2). Catalysed by phosphoglucomutase: PGM1; phosphoglucomutase / phosphopentomutase: PGM2 (135178303).
* L-Glutamate 5-semialdehyde <=> L-Glutamate. L-Glutamate 5-semialdehyde + NADP+ + H2O <=> L-Glutamate + NADPH + H+ (R13148, EC 1.2.1.88). Catalysed by 1-pyrroline-5-carboxylate dehydrogenase: ALDH4A1 (135190379).
* D-Mannose 6-phosphate <=> 3-Deoxy-D-glycero-D-galacto-non-2-ulopyranosonate 9-phosphate. Phosphoenolpyruvate + D-Mannose 6-phosphate + H2O <=> 3-Deoxy-D-glycero-D-galacto-non-2-ulopyranosonate 9-phosphate + Orthophosphate (R11439, EC 2.5.1.132). Catalysed by sialic acid synthase: NANS.
* 3-Deoxy-D-glycero-D-galacto-non-2-ulopyranosonate <=> CMP-3-deoxy-D-glycero-D-galacto-non-2-ulopyranosonate. CTP + 3-Deoxy-D-glycero-D-galacto-non-2-ulopyranosonate <=> Diphosphate + CMP-3-deoxy-D-glycero-D-galacto-non-2-ulopyranosonate (R11441, EC 2.7.7.92). Catalysed by N-acylneuraminate/3-deoxy-D-glycero-D-galacto-nononate cytidylyltransferase: CMAS.
* UDP-glucuronate <=> UDP-D-xylose. UDP-glucuronate <=> UDP-D-xylose + CO2 (R01384, EC 4.1.1.35). Catalysed by UDP-glucuronate decarboxylase: UXS1 (135175479).
* myo-Inositol <=> D-Glucuronate. myo-Inositol + Oxygen <=> D-Glucuronate + H2O (R01184, EC 1.13.99.1). Catalysed by inositol oxygenase: MIOX (135175162).
* N-Acetyl-D-glucosamine <=> N-Acetyl-D-glucosamine 6-phosphate. ATP + N-Acetyl-D-glucosamine <=> ADP + N-Acetyl-D-glucosamine 6-phosphate (R01201, EC 2.7.1.59). Catalysed by N-acetylglucosamine kinase: NAGK (135179433).
* L-Ornithine <=> Putrescine. L-Ornithine <=> Putrescine + CO2 (R00670, EC 4.1.1.17). Catalysed by ornithine decarboxylase: ODC1 (135176891).
* Lc3Cer <=> Paragloboside. UDP-D-galactose + Lc3Cer <=> UDP + Paragloboside (R05977, EC 2.4.1.275, 2.4.1.-). Catalysed by beta-1,4-galactosyltransferase 1: B4GALT1; beta-1,4-galactosyltransferase 2: B4GALT2; beta-1,4-galactosyltransferase 3: 135175339, B4GALT3; beta-1,4-galactosyltransferase 4: B4GALT4 (135175338).
* L-Fucose 1-phosphate <=> GDP-L-fucose. GTP + L-Fucose 1-phosphate <=> Diphosphate + GDP-L-fucose (R01951, EC 2.7.7.30). Catalysed by fucose-1-phosphate guanylyltransferase: 135177483.
* Hexadecanoic acid <=> Palmitoyl-CoA. ATP + Hexadecanoic acid + CoA <=> AMP + Palmitoyl-CoA + Diphosphate (R01280, EC 6.2.1.3). Catalysed by long-chain-fatty-acid---CoA ligase: ACSL5 (135175925), ACSL1 (135178247), ACSL3 (135180405), ACSL4 (135184005), ACSL6 (135185120); long-chain-fatty-acid---CoA ligase: ACSBG1 (135182855), ACSBG2 (135192181).
* Ubiquinone + NADH + H+ => Ubiquinol + NAD+. Ubiquinone + NADH + H+ + 4 H+ <=> Ubiquinol + NAD+ + 4 H+ (R11945, EC 7.1.1.2). Catalysed by NADH dehydrogenase (ubiquinone) Fe-S protein 1: NDUFS1 (135184916); NADH dehydrogenase (ubiquinone) Fe-S protein 3: NDUFS3 (135176119); NADH dehydrogenase (ubiquinone) Fe-S protein 7: NDUFS7 (135192025); NADH dehydrogenase (ubiquinone) Fe-S protein 8: NDUFS8 (135186029); NADH dehydrogenase (ubiquinone) flavoprotein 1: NDUFV1 (135186004); NADH dehydrogenase (ubiquinone) flavoprotein 2: NDUFV2 (135178864).
* Ubiquinone + Succinate <=> Ubiquinol + Fumarate (R13223, EC 1.3.5.1). Catalysed by succinate dehydrogenase (ubiquinone) flavoprotein subunit: SDHA; succinate dehydrogenase (ubiquinone) iron-sulfur subunit: SDHB.
* D-Ribose 5-phosphate <=> 5-Phospho-alpha-D-ribose 1-diphosphate. ATP + D-Ribose 5-phosphate <=> AMP + 5-Phospho-alpha-D-ribose 1-diphosphate (R01049, EC 2.7.6.1). Catalysed by ribose-phosphate pyrophosphokinase: PRPS2 (135175637), PRPS1 (135184101).
* (Glc)3 (GlcNAc)2 (Man)9 (PP-Dol)1 + Protein asparagine <=> Dolichyl diphosphate + (Glc)3 (GlcNAc)2 (Man)9 (Asn)1. Protein asparagine + G00008 <=> Dolichyl diphosphate + G00009 (R05976, EC 2.4.99.18). Catalysed by dolichyl-diphosphooligosaccharide---protein glycosyltransferase subunit 4: OST4 (135176972); dolichyl-diphosphooligosaccharide---protein glycosyltransferase: STT3B (135189316), STT3A (135191116); dolichyl-diphosphooligosaccharide---protein glycosyltransferase subunit 1 (ribophorin I): RPN1 (135182554); dolichyl-diphosphooligosaccharide---protein glycosyltransferase subunit 2 (ribophorin II): RPN2 (135188528); dolichyl-diphosphooligosaccharide---protein glycosyltransferase subunit DAD1/OST2: DAD1 (135191923); dolichyl-diphosphooligosaccharide---protein glycosyltransferase subunit DDOST/WBP1: DDOST (135190617).
* ADP + Orthophosphate <=> ATP + H2O. ATP + H2O <=> ADP + Orthophosphate (R00086, EC 3.6.1.15). Catalysed by nucleoside-triphosphatase: NTPCR (135183495).
* Malonyl-[acyl-carrier protein] + Hexadecanoyl-[acp] <=> 3-Oxostearoyl-[acp]. Hexadecanoyl-[acp] + Malonyl-[acyl-carrier protein] <=> 3-Oxostearoyl-[acp] + Acyl-carrier protein + CO2 (R07762, EC 2.3.1.179, 2.3.1.199). Catalysed by 3-oxoacyl-[acyl-carrier-protein] synthase II: OXSM; elongation of very long chain fatty acids protein 6: ELOVL3 (135176502), ELOVL6 (135178042).
* Octanoyl-[acp] <=> Octanoic acid. Octanoyl-[acp] + H2O <=> Acyl-carrier protein + Octanoic acid (R08157, EC 3.1.2.21). Catalysed by medium-chain acyl-[acyl-carrier-protein] hydrolase: OLAH.
* Decanoyl-[acp] <=> Decanoic acid. Decanoyl-[acp] + H2O <=> Acyl-carrier protein + Decanoic acid (R08158, EC 3.1.2.21). Catalysed by medium-chain acyl-[acyl-carrier-protein] hydrolase: OLAH.
* Tetradecanoyl-[acp] <=> Tetradecanoic acid. Tetradecanoyl-[acp] + H2O <=> Acyl-carrier protein + Tetradecanoic acid (R08159, EC 3.1.2.14). Catalysed by fatty acid synthase, animal type: FASN.
